Pathway: Caprolactam degradation - Vibrio cholerae O27 10432-62
KEGG pathway vcz00930
Organism: Vibrio cholerae O27 10432-62 (Prokaryotes > Bacteria > other Gammaproteobacteria > Vibrio)
Derived from the reference map by orthology, which does not show that the pathway is active here.
Class: Metabolism > Xenobiotics biodegradation and metabolism

[Reactions]
  5-Carboxy-2-pentenoyl-CoA => (3S)-3-Hydroxyadipyl-CoA. 5-Carboxy-2-pentenoyl-CoA + H2O <=> (3S)-3-Hydroxyadipyl-CoA (R06942, EC 4.2.1.17). Catalysed by 3-hydroxyacyl-CoA dehydrogenase / enoyl-CoA hydratase / 3-hydroxybutyryl-CoA epimerase: fadJ (VAB027_1728); 3-hydroxyacyl-CoA dehydrogenase / enoyl-CoA hydratase / 3-hydroxybutyryl-CoA epimerase / enoyl-CoA isomerase: fadB (VAB027_3712).
  (3S)-3-Hydroxyadipyl-CoA => 3-Oxoadipyl-CoA. (3S)-3-Hydroxyadipyl-CoA + NAD+ <=> 3-Oxoadipyl-CoA + NADH + H+ (R06941, EC 1.1.1.35). Catalysed by 3-hydroxyacyl-CoA dehydrogenase / enoyl-CoA hydratase / 3-hydroxybutyryl-CoA epimerase: fadJ; 3-hydroxyacyl-CoA dehydrogenase / enoyl-CoA hydratase / 3-hydroxybutyryl-CoA epimerase / enoyl-CoA isomerase: fadB.
